Generated by homology with MetaCyc database (JunGeng/Microbiota-D3): 1-butanol autotrophic biosynthesis (engineered)
Organism: Eshraghiella crossota DSM 2876
4 reactions and 5 genes.

reaction | equation | compartment | EC | gene rule | PMID
2,3-bisphosphoglycerate-independent phosphoglycerate mutase;2,3-bisphosphoglycerate-dependent phosphoglycerate mutase;cofactor-independent phosphoglycerate mutase | 2-phospho-D-glycerate <=> 3-phospho-D-glycerate | system | 5.4.2.12 | gpmI [WP_005603136.1] or NQ527_RS10360 [WP_040331930.1] | -
phosphoglycerate kinase;3-phosphoglycerate kinase | ATP + 3-phospho-D-glycerate <=> ADP + 3-phospho-D-glyceroyl-phosphate | system | 2.7.2.3 | NQ527_RS06075 [WP_040332039.1] | -
enolase;phosphoglycerate enolase;phosphopyruvate hydratase | 2-phospho-D-glycerate <=> phosphoenolpyruvate + H2O | system | 4.2.1.11 | eno [WP_005602514.1] | -
pyruvate kinase | ADP + phosphoenolpyruvate + H+ => ATP + pyruvate | system | 2.7.1.40 | pyk [WP_005603875.1] or pyk [WP_040331533.1] | -